Pathway: Metabolic pathways - Cyanobacterium aponinum (part 5 of 7)
KEGG pathway can01100
Organism: Cyanobacterium aponinum (Prokaryotes > Bacteria > Cyanobacteriota > Cyanobacterium)
Derived from the reference map by orthology, which does not show that the pathway is active here.

## Further reactions
Chorismate <=> 4-Hydroxybenzoate. 4-Hydroxybenzoate + Pyruvate <=> Chorismate (R01302, EC 4.1.3.40). Catalysed by chorismate lyase: Cyan10605_2282.
4-Hydroxybenzoate + all-trans-Polyprenyl diphosphate <=> 4-Hydroxy-3-polyprenylbenzoate. all-trans-Polyprenyl diphosphate + 4-Hydroxybenzoate <=> 4-Hydroxy-3-polyprenylbenzoate + Diphosphate (R05000, EC 2.5.1.39). Catalysed by 4-hydroxybenzoate polyprenyltransferase: Cyan10605_1749.
N-Succinyl-2-L-amino-6-oxoheptanedioate <=> N-Succinyl-LL-2,6-diaminoheptanedioate. N-Succinyl-LL-2,6-diaminoheptanedioate + 2-Oxoglutarate <=> N-Succinyl-2-L-amino-6-oxoheptanedioate + L-Glutamate (R04475, EC 2.6.1.17). Catalysed by acetylornithine/N-succinyldiaminopimelate aminotransferase: Cyan10605_3070.
L-Homocysteine <=> L-Methionine. 5-Methyltetrahydrofolate + L-Homocysteine <=> Tetrahydrofolate + L-Methionine (R00946, EC 2.1.1.13). Catalysed by 5-methyltetrahydrofolate--homocysteine methyltransferase: Cyan10605_2363.
Coproporphyrin III <=> Fe-coproporphyrin III. Fe-coproporphyrin III + 2 H+ <=> Coproporphyrin III + Fe2+ (R11329, EC 4.99.1.9). Catalysed by protoporphyrin/coproporphyrin ferrochelatase: Cyan10605_0747, Cyan10605_1626.
Oxaloacetate + Propanoyl-CoA <=> 2-Methylcitrate. 2-Methylcitrate + CoA <=> Propanoyl-CoA + Oxaloacetate + H2O (R00931, EC 2.3.3.5). Catalysed by 2-methylcitrate synthase: Cyan10605_0126.
(Z)-But-2-ene-1,2,3-tricarboxylate <=> (2S,3R)-3-Hydroxybutane-1,2,3-tricarboxylate. (2S,3R)-3-Hydroxybutane-1,2,3-tricarboxylate <=> (Z)-But-2-ene-1,2,3-tricarboxylate + H2O (R04425, EC 4.2.1.99). Catalysed by aconitate hydratase 2 / 2-methylisocitrate dehydratase: Cyan10605_1642.
L-Leucine <=> 4-Methyl-2-oxopentanoate. L-Leucine + 2-Oxoglutarate <=> 4-Methyl-2-oxopentanoate + L-Glutamate (R01090, EC 2.6.1.42). Catalysed by branched-chain amino acid aminotransferase: Cyan10605_1258.
Oxaloacetate <=> L-Aspartate. L-Aspartate + 2-Oxoglutarate <=> Oxaloacetate + L-Glutamate (R00355, EC 2.6.1.1). Catalysed by aspartate aminotransferase: Cyan10605_2267.
Coenzyme M 7-mercaptoheptanoylthreonine-phosphate heterodisulfide <=> Coenzyme B + Coenzyme M. Coenzyme B + Coenzyme M + 2 Oxidized ferredoxin <=> Coenzyme M 7-mercaptoheptanoylthreonine-phosphate heterodisulfide + 2 Reduced ferredoxin + 2 H+ (R11931, EC 1.8.7.3). Catalysed by heterodisulfide reductase subunit B2: Cyan10605_2788; heterodisulfide reductase subunit C2: Cyan10605_2789.
Coenzyme M 7-mercaptoheptanoylthreonine-phosphate heterodisulfide <=> Coenzyme B + Coenzyme M. Coenzyme B + Coenzyme M + 2 Coenzyme F420 + 2 Reduced ferredoxin + 2 H+ <=> Coenzyme M 7-mercaptoheptanoylthreonine-phosphate heterodisulfide + 2 Reduced coenzyme F420 + 2 Oxidized ferredoxin (R11928, EC 1.8.98.4). Catalysed by heterodisulfide reductase subunit B2: Cyan10605_2788; heterodisulfide reductase subunit C2: Cyan10605_2789.
Coenzyme M 7-mercaptoheptanoylthreonine-phosphate heterodisulfide <=> Coenzyme B + Coenzyme M. Coenzyme B + Coenzyme M + 2 Reduced ferredoxin + 2 H+ <=> Coenzyme M 7-mercaptoheptanoylthreonine-phosphate heterodisulfide + 2 Oxidized ferredoxin + 2 Hydrogen (R11943, EC 1.8.98.5). Catalysed by heterodisulfide reductase subunit B2: Cyan10605_2788; heterodisulfide reductase subunit C2: Cyan10605_2789.
Coenzyme M 7-mercaptoheptanoylthreonine-phosphate heterodisulfide <=> Coenzyme B + Coenzyme M. Coenzyme B + Coenzyme M + 2 Reduced ferredoxin + 2 CO2 + 2 H+ <=> Coenzyme M 7-mercaptoheptanoylthreonine-phosphate heterodisulfide + 2 Oxidized ferredoxin + 2 Formate (R11944, EC 1.8.98.6). Catalysed by heterodisulfide reductase subunit B2: Cyan10605_2788; heterodisulfide reductase subunit C2: Cyan10605_2789.
Sirohydrochlorin <=> Siroheme. Siroheme + 2 H+ <=> Fe2+ + Sirohydrochlorin (R02864, EC 4.99.1.4). Catalysed by sirohydrochlorin ferrochelatase: Cyan10605_2503.
Anthraniloyl-CoA <=> 2-Methylquinolin-4-ol. Anthraniloyl-CoA + 2 Malonyl-CoA <=> 2-Methylquinolin-4-ol + 3 CO2 + 3 CoA (R12049, EC 2.3.1.-). Catalysed by acyl carrier protein: Cyan10605_0797.
Indoleglycerol phosphate <=> Indole. Indoleglycerol phosphate <=> Indole + D-Glyceraldehyde 3-phosphate (R02340, EC 4.2.1.20). Catalysed by tryptophan synthase alpha chain: Cyan10605_2083; tryptophan synthase beta chain: Cyan10605_2813.
Nitric oxide <=> Nitrous oxide. 2 Nitric oxide + 2 Ferrocytochrome c + 2 H+ <=> Nitrous oxide + 2 Ferricytochrome c + H2O (R00294, EC 1.7.2.5). Catalysed by nitric oxide reductase subunit B: Cyan10605_3228.
Acetate <=> Acetyl phosphate. ATP + Acetate <=> ADP + Acetyl phosphate (R00315, EC 2.7.2.1). Catalysed by acetate kinase: Cyan10605_1703.
Acetate <=> Acetyl-CoA. ATP + Acetate + CoA <=> AMP + Diphosphate + Acetyl-CoA (R00235, EC 6.2.1.1). Catalysed by acetyl-CoA synthetase: Cyan10605_1601.
5,10-Methylenetetrahydrofolate <=> 5-Methyltetrahydrofolate. 5-Methyltetrahydrofolate + NAD+ <=> 5,10-Methylenetetrahydrofolate + NADH + H+ (R07168, EC 1.5.1.54). Catalysed by methylenetetrahydrofolate reductase (NADH): Cyan10605_0138.
3-Amino-2-oxopropyl phosphate <=> Pyridoxine phosphate. 3-Amino-2-oxopropyl phosphate + 1-Deoxy-D-xylulose 5-phosphate <=> Pyridoxine phosphate + Orthophosphate + 2 H2O (R05838, EC 2.6.99.2). Catalysed by pyridoxine 5-phosphate synthase: Cyan10605_2133.
Pyridoxine phosphate <=> Pyridoxal phosphate. Pyridoxine phosphate + Oxygen <=> Hydrogen peroxide + Pyridoxal phosphate (R00278, EC 1.4.3.5). Catalysed by pyridoxamine 5'-phosphate oxidase: Cyan10605_0290, Cyan10605_1463, Cyan10605_2097.
2-Dehydro-3-deoxy-6-phospho-D-gluconate <=> D-Glyceraldehyde 3-phosphate + Pyruvate (R05605, EC 4.1.2.14). Catalysed by 2-dehydro-3-deoxyphosphogluconate aldolase / (4S)-4-hydroxy-2-oxoglutarate aldolase: Cyan10605_0563.
Thiamin monophosphate <=> Thiamine. Thiamin monophosphate + H2O <=> Thiamine + Orthophosphate (R02135, EC 3.1.3.100). Catalysed by ribosome biogenesis GTPase / thiamine phosphate phosphatase: Cyan10605_2228.
2-trans,6-trans-Farnesal <=> Farnesoic acid. 2-trans,6-trans-Farnesal + NAD+ + H2O <=> Farnesoic acid + NADH + H+ (R08146, EC 1.2.1.3). Catalysed by aldehyde dehydrogenase (NAD+): Cyan10605_2307.
5-Amino-6-(1-D-ribitylamino)uracil <=> 5-Amino-5-(4-hydroxybenzyl)-6-(D-ribitylimino)-5,6-dihydrouracil. 5-Amino-6-(1-D-ribitylamino)uracil + L-Tyrosine + S-Adenosyl-L-methionine <=> 5-Amino-5-(4-hydroxybenzyl)-6-(D-ribitylimino)-5,6-dihydrouracil + Iminoglycine + L-Methionine + 5'-Deoxyadenosine (R12161, EC 2.5.1.147). Catalysed by 5-amino-6-(D-ribitylamino)uracil---L-tyrosine 4-hydroxyphenyl transferase: Cyan10605_1120.
5-Amino-5-(4-hydroxybenzyl)-6-(D-ribitylimino)-5,6-dihydrouracil <=> 7,8-Didemethyl-8-hydroxy-5-deazariboflavin. 5-Amino-5-(4-hydroxybenzyl)-6-(D-ribitylimino)-5,6-dihydrouracil + S-Adenosyl-L-methionine <=> 7,8-Didemethyl-8-hydroxy-5-deazariboflavin + Ammonia + L-Methionine + 5'-Deoxyadenosine (R12162, EC 4.3.1.32). Catalysed by 7,8-didemethyl-8-hydroxy-5-deazariboflavin synthase: Cyan10605_2647.
Starch <=> Maltodextrin. Starch + n H2O <=> (n+1) Maltodextrin (R11261, EC 3.2.1.68). Catalysed by isoamylase: Cyan10605_2127.
7,8-Dihydroneopterin 3'-triphosphate <=> 6-Pyruvoyltetrahydropterin. 7,8-Dihydroneopterin 3'-triphosphate <=> 6-Pyruvoyltetrahydropterin + Triphosphate (R04286, EC 4.2.3.12). Catalysed by 6-pyruvoyltetrahydropterin/6-carboxytetrahydropterin synthase: Cyan10605_2523, Cyan10605_3365.
(2R)-O-Phospho-3-sulfolactate <=> (2R)-3-Sulfolactate. (2R)-O-Phospho-3-sulfolactate + H2O <=> (2R)-3-Sulfolactate + Orthophosphate (R05789, EC 3.1.3.71). Catalysed by 2-phosphosulfolactate phosphatase: Cyan10605_0186.
L-Aspartate 4-semialdehyde <=> L-2,4-Diaminobutanoate. L-Glutamate + L-Aspartate 4-semialdehyde <=> 2-Oxoglutarate + L-2,4-Diaminobutanoate (R06977, EC 2.6.1.76). Catalysed by diaminobutyrate-2-oxoglutarate transaminase: Cyan10605_1290.
Sedoheptulose 7-phosphate <=> D-glycero-beta-D-manno-Heptose 7-phosphate (R05645, EC 5.3.1.28). Catalysed by D-sedoheptulose 7-phosphate isomerase: Cyan10605_1982.
D-glycero-beta-D-manno-Heptose 1,7-bisphosphate <=> D-glycero-beta-D-manno-Heptose 1-phosphate. D-glycero-beta-D-manno-Heptose 1,7-bisphosphate + H2O <=> D-glycero-beta-D-manno-Heptose 1-phosphate + Orthophosphate (R05647, EC 3.1.3.82). Catalysed by D-glycero-D-manno-heptose 1,7-bisphosphate phosphatase: Cyan10605_1004.
L-Tyrosine <=> 3-(4-Hydroxyphenyl)pyruvate. L-Tyrosine + 2-Oxoglutarate <=> 3-(4-Hydroxyphenyl)pyruvate + L-Glutamate (R00734, EC 2.6.1.1, 2.6.1.9). Catalysed by aspartate aminotransferase: Cyan10605_2267; histidinol-phosphate aminotransferase: Cyan10605_0895.
3-Aminopropanal <=> beta-Alanine. 3-Aminopropanal + NAD+ + H2O <=> beta-Alanine + NADH + H+ (R00904, EC 1.2.1.3). Catalysed by aldehyde dehydrogenase (NAD+): Cyan10605_2307.
8-Amino-7-(carboxyamino)nonanoate <=> Dethiobiotin. 8-Amino-7-(carboxyamino)nonanoate + ATP <=> Dethiobiotin + ADP + Orthophosphate (R12934, EC 6.3.3.3). Catalysed by dethiobiotin synthetase: Cyan10605_0017.
L-Histidine <=> Hercynine. L-Histidine + 3 S-Adenosyl-L-methionine + H+ <=> Hercynine + 3 S-Adenosyl-L-homocysteine (R01169, EC 2.1.1.44). Catalysed by L-histidine Nalpha-methyltransferase: Cyan10605_2109.
Decaprenol phosphate + UDP-N-acetyl-D-glucosamine <=> GlcNAc-pyrophosphoryldecaprenol. UDP-N-acetyl-D-glucosamine + Decaprenol phosphate <=> UMP + GlcNAc-pyrophosphoryldecaprenol (R12075, EC 2.7.8.35). Catalysed by UDP-GlcNAc:undecaprenyl-phosphate/decaprenyl-phosphate GlcNAc-1-phosphate transferase: Cyan10605_0259.
1D-myo-Inositol 3-phosphate <=> myo-Inositol. 1D-myo-Inositol 3-phosphate + H2O <=> myo-Inositol + Orthophosphate (R01187, EC 3.1.3.25). Catalysed by myo-inositol-1(or 4)-monophosphatase: Cyan10605_0148, Cyan10605_0475.
UDP-alpha-D-galactose <=> UDP-glucose. UDP-glucose <=> UDP-alpha-D-galactose (R00291, EC 5.1.3.2). Catalysed by UDP-glucose 4-epimerase: Cyan10605_0829.
2,5-Dioxopentanoate <=> 2-Oxoglutarate. 2,5-Dioxopentanoate + NADP+ + H2O <=> 2-Oxoglutarate + NADPH + H+ (R00264, EC 1.2.1.3). Catalysed by aldehyde dehydrogenase (NAD+): Cyan10605_2307.
(S)-1-Pyrroline-5-carboxylate <=> L-Proline. L-Proline + NAD+ <=> (S)-1-Pyrroline-5-carboxylate + NADH + H+ (R01248, EC 1.5.1.2). Catalysed by pyrroline-5-carboxylate reductase: Cyan10605_1520.
4-Amino-5-hydroxymethyl-2-methylpyrimidine diphosphate + 4-Methyl-5-(2-phosphooxyethyl)thiazole <=> Thiamin monophosphate. 4-Amino-5-hydroxymethyl-2-methylpyrimidine diphosphate + 4-Methyl-5-(2-phosphooxyethyl)thiazole <=> Diphosphate + Thiamin monophosphate (R03223, EC 2.5.1.3). Catalysed by thiamine-phosphate pyrophosphorylase: Cyan10605_2059.
1,6-Anhydro-N-acetyl-beta-muramate <=> N-Acetylmuramic acid 6-phosphate. ATP + 1,6-Anhydro-N-acetyl-beta-muramate + H2O <=> ADP + N-Acetylmuramic acid 6-phosphate (R12755, EC 2.7.1.170). Catalysed by anhydro-N-acetylmuramic acid kinase: Cyan10605_2135.
3-Phospho-D-glycerate <=> 3-Phosphonooxypyruvate. 3-Phospho-D-glycerate + NAD+ <=> 3-Phosphonooxypyruvate + NADH + H+ (R01513, EC 1.1.1.95). Catalysed by D-3-phosphoglycerate dehydrogenase / 2-oxoglutarate reductase: Cyan10605_1617.
L-Arogenate <=> L-Tyrosine. L-Arogenate + NADP+ <=> L-Tyrosine + CO2 + NADPH + H+ (R00733, EC 1.3.1.78). Catalysed by arogenate dehydrogenase (NADP+): Cyan10605_0182.
alpha-D-Glucose 6-phosphate <=> D-Glucose 1-phosphate. D-Glucose 1-phosphate <=> alpha-D-Glucose 6-phosphate (R00959, EC 5.4.2.2). Catalysed by phosphoglucomutase: Cyan10605_2652.
Phosphatidate <=> CDP-diacylglycerol. CTP + Phosphatidate <=> Diphosphate + CDP-diacylglycerol (R01799, EC 2.7.7.41). Catalysed by phosphatidate cytidylyltransferase: Cyan10605_1677.
L-Arogenate <=> L-Phenylalanine. L-Arogenate <=> L-Phenylalanine + H2O + CO2 (R00691, EC 4.2.1.51). Catalysed by prephenate dehydratase: Cyan10605_1348.
UDP-glucuronate <=> UDP-D-xylose. UDP-glucuronate <=> UDP-D-xylose + CO2 (R01384, EC 4.1.1.35). Catalysed by UDP-glucuronate decarboxylase: Cyan10605_0544.
gamma-L-Glutamyl-L-cysteine <=> Glutathione. ATP + gamma-L-Glutamyl-L-cysteine + Glycine <=> ADP + Orthophosphate + Glutathione (R00497, EC 6.3.2.3). Catalysed by glutathione synthase: Cyan10605_2054.
2-Methyl-6-solanyl-1,4-benzoquinol <=> Plastoquinol-9. S-Adenosyl-L-methionine + 2-Methyl-6-solanyl-1,4-benzoquinol <=> S-Adenosyl-L-homocysteine + Plastoquinol-9 (R10709, EC 2.1.1.295). Catalysed by MPBQ/MSBQ methyltransferase: Cyan10605_1399.
UDP-N-acetyl-alpha-D-glucosamine <=> UDP-N-acetyl-D-mannosamine (R00420, EC 5.1.3.14). Catalysed by UDP-N-acetylglucosamine 2-epimerase (non-hydrolysing): Cyan10605_0756.
Hexadecanoic acid <=> Palmitoyl-CoA. ATP + Hexadecanoic acid + CoA <=> AMP + Palmitoyl-CoA + Diphosphate (R01280, EC 6.2.1.3). Catalysed by long-chain-fatty-acid---CoA ligase: Cyan10605_0684.
Ubiquinone + NADH + H+ => Ubiquinol + NAD+. Ubiquinone + NADH + H+ + 4 H+ <=> Ubiquinol + NAD+ + 4 H+ (R11945, EC 7.1.1.2). Catalysed by NAD(P)H-quinone oxidoreductase subunit 1: Cyan10605_0623; NAD(P)H-quinone oxidoreductase subunit 2: Cyan10605_3390; NAD(P)H-quinone oxidoreductase subunit 3: Cyan10605_1412; NAD(P)H-quinone oxidoreductase subunit 4: Cyan10605_1325, Cyan10605_1542, Cyan10605_2651, Cyan10605_2992, Cyan10605_3353; NAD(P)H-quinone oxidoreductase subunit 4L: Cyan10605_1623; NAD(P)H-quinone oxidoreductase subunit 5: Cyan10605_1302, Cyan10605_1324, Cyan10605_2991; NAD(P)H-quinone oxidoreductase subunit 6: Cyan10605_1624; NAD(P)H-quinone oxidoreductase subunit H: Cyan10605_3331; NAD(P)H-quinone oxidoreductase subunit I: Cyan10605_1625; NAD(P)H-quinone oxidoreductase subunit J: Cyan10605_1410; NAD(P)H-quinone oxidoreductase subunit K: Cyan10605_1411; NAD(P)H-quinone oxidoreductase subunit L: Cyan10605_2085; NAD(P)H-quinone oxidoreductase subunit M: Cyan10605_0191; NAD(P)H-quinone oxidoreductase subunit N: Cyan10605_1375; bidirectional [NiFe] hydrogenase diaphorase subunit: Cyan10605_3468; bidirectional [NiFe] hydrogenase diaphorase subunit: Cyan10605_3469; bidirectional [NiFe] hydrogenase diaphorase subunit: Cyan10605_3471.
D-Ribose 5-phosphate <=> 5-Phospho-alpha-D-ribose 1-diphosphate. ATP + D-Ribose 5-phosphate <=> AMP + 5-Phospho-alpha-D-ribose 1-diphosphate (R01049, EC 2.7.6.1). Catalysed by ribose-phosphate pyrophosphokinase: Cyan10605_0018, Cyan10605_2276.
Plastoquinol + Oxidized plastocyanin => Plastoquinone + Reduced plastocyanin. Plastoquinol + 2 Oxidized plastocyanin + 2 H+ <=> Plastoquinone + 2 Reduced plastocyanin + 4 H+ (R03817, EC 7.1.1.6). Catalysed by cytochrome b6-f complex iron-sulfur subunit: Cyan10605_0985, Cyan10605_1627, Cyan10605_2697.
Plastoquinone + H2O => Plastoquinol + Oxygen. 2 H2O + 2 Plastoquinone + 4 hn <=> Oxygen + 2 Plastoquinol (R09503, EC 1.10.3.9). Catalysed by photosystem II P680 reaction center D1 protein: Cyan10605_0832, Cyan10605_2194, Cyan10605_2424, Cyan10605_2588; photosystem II P680 reaction center D2 protein: Cyan10605_1808, Cyan10605_3251.
Reduced plastocyanin + Oxidized ferredoxin => Oxidized plastocyanin + Reduced ferredoxin. Reduced plastocyanin + Oxidized ferredoxin + hn <=> Oxidized plastocyanin + Reduced ferredoxin (R09542, EC 1.97.1.12). Catalysed by photosystem I P700 chlorophyll a apoprotein A1: Cyan10605_0462; photosystem I P700 chlorophyll a apoprotein A2: Cyan10605_0461; photosystem I iron-sulfur center: Cyan10605_0338.
2-Oxoadipate <=> Glutaryl-CoA. 2-Oxoadipate + CoA + NAD+ <=> Glutaryl-CoA + CO2 + NADH + H+ (R01933, EC 1.2.1.-). Catalysed by dihydrolipoyl dehydrogenase: Cyan10605_1726.
Cadaverine <=> N-Hydroxycadaverine. Cadaverine + FADH2 + Oxygen <=> N-Hydroxycadaverine + FAD + H2O (R13598, EC 1.14.13.-). Catalysed by putrescine/cadaverine/1,3-diaminopropane N-hydroxylase: Cyan10605_1294.
Glucosyl-4,4'-diaponeurosporenoate <=> Staphyloxanthin (R07656, EC 2.3.1.-). Catalysed by glycosyl-4,4'-diaponeurosporenoate acyltransferase: Cyan10605_3379.
Malonyl-[acyl-carrier protein] + Hexadecanoyl-[acp] <=> 3-Oxostearoyl-[acp]. Hexadecanoyl-[acp] + Malonyl-[acyl-carrier protein] <=> 3-Oxostearoyl-[acp] + Acyl-carrier protein + CO2 (R07762, EC 2.3.1.179). Catalysed by 3-oxoacyl-[acyl-carrier-protein] synthase II: Cyan10605_0798, Cyan10605_0961.
3-Oxostearoyl-[acp] <=> (3R)-3-Hydroxyoctadecanoyl-[acyl-carrier protein]. 3-Oxostearoyl-[acp] + NADPH + H+ <=> (3R)-3-Hydroxyoctadecanoyl-[acyl-carrier protein] + NADP+ (R07763, EC 1.1.1.100). Catalysed by 3-oxoacyl-[acyl-carrier protein] reductase: Cyan10605_1563.
(3R)-3-Hydroxyoctadecanoyl-[acyl-carrier protein] <=> (2E)-Octadecenoyl-[acp]. (3R)-3-Hydroxyoctadecanoyl-[acyl-carrier protein] <=> (2E)-Octadecenoyl-[acp] + H2O (R07764, EC 2.3.1.-, 4.2.1.-). Catalysed by 3-hydroxyacyl-[acyl-carrier-protein] dehydratase: Cyan10605_0731.
(2E)-Octadecenoyl-[acp] <=> Octadecanoyl-[acyl-carrier protein]. (2E)-Octadecenoyl-[acp] + NADH + H+ <=> Octadecanoyl-[acyl-carrier protein] + NAD+ (R07765, EC 1.3.1.9). Catalysed by enoyl-[acyl-carrier protein] reductase I: Cyan10605_0097.
Octanoic acid <=> [Lipoyl-carrier protein E2]-N6-octanoyl-L-lysine. ATP + Octanoic acid + Lipoyl-carrier protein E2 <=> [Lipoyl-carrier protein E2]-N6-octanoyl-L-lysine + AMP + Diphosphate (R12429, EC 6.3.1.20). Catalysed by lipoate---protein ligase: Cyan10605_2148.
Retinol <=> Retinal. Retinol + NAD+ <=> Retinal + NADH + H+ (R02124, EC 1.1.1.1). Catalysed by S-(hydroxymethyl)glutathione dehydrogenase / alcohol dehydrogenase: Cyan10605_2115.
CoA <=> Acyl-carrier protein. CoA + Apo-[acyl-carrier protein] <=> Adenosine 3',5'-bisphosphate + Acyl-carrier protein (R01625, EC 2.7.8.-). Catalysed by 4'-phosphopantetheinyl transferase: Cyan10605_1846.
Methylmalonate <=> (R)-Methylmalonyl-CoA. Methylmalonate + CoA + ATP <=> (R)-Methylmalonyl-CoA + AMP + Diphosphate (R03383, EC 6.2.1.-). Catalysed by malonyl-CoA/methylmalonyl-CoA synthetase: Cyan10605_3248.
2,5-Dichloro-4-oxohex-2-enedioate <=> 2,5-Dichloro-carboxymethylenebut-2-en-4-olide. 2,5-Dichloro-carboxymethylenebut-2-en-4-olide + H2O <=> 2,5-Dichloro-4-oxohex-2-enedioate (R06835, EC 3.1.1.45). Catalysed by carboxymethylenebutenolidase: Cyan10605_0229.
L-Glutamate <=> L-Glutamine. L-Glutamine + H2O <=> L-Glutamate + Ammonia (R00256, EC 3.5.1.2, 6.3.5.5). Catalysed by carbamoyl-phosphate synthase large subunit: Cyan10605_0080; carbamoyl-phosphate synthase small subunit: Cyan10605_0981; phosphoribosylformylglycinamidine synthase subunit PurQ / glutaminase: Cyan10605_2221.
L-Glutamate <=> D-Glutamate (R00260, EC 5.1.1.3). Catalysed by glutamate racemase: Cyan10605_1246.
2-Oxoglutarate <=> L-Glutamate. 2 L-Glutamate + NADP+ <=> L-Glutamine + 2-Oxoglutarate + NADPH + H+ (R00114, EC 1.4.1.13). Catalysed by glutamate synthase (NADPH) small chain: Cyan10605_2778.
L-Glutamate <=> (S)-1-Pyrroline-5-carboxylate. (S)-1-Pyrroline-5-carboxylate + NAD+ + 2 H2O <=> L-Glutamate + NADH + H+ (R00707, EC 1.2.1.88). Catalysed by RHH-type transcriptional regulator, proline utilization regulon repressor / proline dehydrogenase / delta 1-pyrroline-5-carboxylate dehydrogenase: Cyan10605_3206.
(4R)-4-Hydroxy-2-oxoglutarate <=> L-erythro-4-Hydroxyglutamate. L-erythro-4-Hydroxyglutamate + 2-Oxoglutarate <=> (4R)-4-Hydroxy-2-oxoglutarate + L-Glutamate (R05052, EC 2.6.1.1). Catalysed by aspartate aminotransferase: Cyan10605_2267.
L-erythro-4-Hydroxyglutamate <=> L-1-Pyrroline-3-hydroxy-5-carboxylate. L-1-Pyrroline-3-hydroxy-5-carboxylate + NAD+ + 2 H2O <=> L-erythro-4-Hydroxyglutamate + NADH + H+ (R04444, EC 1.2.1.88). Catalysed by RHH-type transcriptional regulator, proline utilization regulon repressor / proline dehydrogenase / delta 1-pyrroline-5-carboxylate dehydrogenase: Cyan10605_3206.
L-erythro-4-Hydroxyglutamate <=> L-1-Pyrroline-3-hydroxy-5-carboxylate. L-1-Pyrroline-3-hydroxy-5-carboxylate + NADP+ + 2 H2O <=> L-erythro-4-Hydroxyglutamate + NADPH + H+ (R04445, EC 1.2.1.88). Catalysed by RHH-type transcriptional regulator, proline utilization regulon repressor / proline dehydrogenase / delta 1-pyrroline-5-carboxylate dehydrogenase: Cyan10605_3206.
L-erythro-4-Hydroxyglutamate <=> L-4-Hydroxyglutamate semialdehyde. L-erythro-4-Hydroxyglutamate + NADH + H+ <=> L-4-Hydroxyglutamate semialdehyde + NAD+ + H2O (R05051, EC 1.2.1.88). Catalysed by RHH-type transcriptional regulator, proline utilization regulon repressor / proline dehydrogenase / delta 1-pyrroline-5-carboxylate dehydrogenase: Cyan10605_3206.
Glyoxylate <=> Glycolate. Glycolate + Acceptor <=> Glyoxylate + Reduced acceptor (R00476, EC 1.1.99.14). Catalysed by glycolate dehydrogenase FAD-linked subunit: Cyan10605_1278; glycolate dehydrogenase FAD-binding subunit: Cyan10605_0015; glycolate dehydrogenase iron-sulfur subunit: Cyan10605_3405.
Acetate <=> Acetyl adenylate. ATP + Acetate <=> Diphosphate + Acetyl adenylate (R00316, EC 6.2.1.1). Catalysed by acetyl-CoA synthetase: Cyan10605_1601.
Acetyl adenylate <=> Acetyl-CoA. Acetyl adenylate + CoA <=> AMP + Acetyl-CoA (R00236, EC 6.2.1.1). Catalysed by acetyl-CoA synthetase: Cyan10605_1601.
Acetaldehyde <=> Acetate. Acetaldehyde + NAD+ + H2O <=> Acetate + NADH + H+ (R00710, EC 1.2.1.3). Catalysed by aldehyde dehydrogenase (NAD+): Cyan10605_2307.
Pyruvate <=> Acetyl-CoA. Pyruvate + CoA + NAD+ <=> Acetyl-CoA + CO2 + NADH + H+ (R00209, EC 1.2.1.104). Catalysed by pyruvate dehydrogenase E1 component subunit alpha: Cyan10605_1421; pyruvate dehydrogenase E1 component subunit beta: Cyan10605_2734; dihydrolipoyl dehydrogenase: Cyan10605_1726; pyruvate dehydrogenase E2 component (dihydrolipoyllysine-residue acetyltransferase): Cyan10605_3401.
Pyruvate <=> Acetyl-CoA. Acetyl-CoA + Formate <=> CoA + Pyruvate (R00212, EC 2.3.1.54). Catalysed by formate C-acetyltransferase: Cyan10605_1890.
Pyruvate <=> (S)-Lactate. (S)-Lactate + NAD+ <=> Pyruvate + NADH + H+ (R00703, EC 1.1.1.27). Catalysed by L-lactate dehydrogenase: Cyan10605_1816.
L-Cysteate <=> 3-Sulfopyruvate. L-Cysteate + 2-Oxoglutarate <=> 3-Sulfopyruvate + L-Glutamate (R02433, EC 2.6.1.1). Catalysed by aspartate aminotransferase: Cyan10605_2267.
D-Alanine <=> D-Alanyl-D-alanine. ATP + 2 D-Alanine <=> ADP + Orthophosphate + D-Alanyl-D-alanine (R01150, EC 6.3.2.4). Catalysed by D-alanine-D-alanine ligase: Cyan10605_0656.
Pyruvate <=> Mercaptopyruvate. Mercaptopyruvate + Thioredoxin <=> Hydrogen sulfide + Pyruvate + Thioredoxin disulfide (R03105, EC 2.8.1.2). Catalysed by thiosulfate/3-mercaptopyruvate sulfurtransferase: Cyan10605_0930.
3-Sulfinylpyruvate <=> 3-Sulfino-L-alanine. 3-Sulfino-L-alanine + 2-Oxoglutarate <=> 3-Sulfinylpyruvate + L-Glutamate (R02619, EC 2.6.1.1). Catalysed by aspartate aminotransferase: Cyan10605_2267.
L-Cysteine + [Enzyme]-cysteine <=> [Enzyme]-S-sulfanylcysteine. [Enzyme]-cysteine + L-Cysteine <=> [Enzyme]-S-sulfanylcysteine + L-Alanine (R07460, EC 2.8.1.7). Catalysed by cysteine desulfurase: Cyan10605_1305, Cyan10605_3040, Cyan10605_3431.
3-Sulfino-L-alanine <=> Hypotaurine. 3-Sulfino-L-alanine <=> Hypotaurine + CO2 (R02466, EC 4.1.1.15). Catalysed by glutamate decarboxylase: Cyan10605_0221.
Taurine <=> L-Cysteate. L-Cysteate <=> Taurine + CO2 (R01682, EC 4.1.1.15). Catalysed by glutamate decarboxylase: Cyan10605_0221.
Mercaptopyruvate <=> L-Cysteine. L-Cysteine + 2-Oxoglutarate <=> Mercaptopyruvate + Glutamate (R00896, EC 2.6.1.1). Catalysed by aspartate aminotransferase: Cyan10605_2267.
Phosphoenolpyruvate <=> Pyruvate. Nucleoside triphosphate + Pyruvate <=> NDP + Phosphoenolpyruvate (R02320, EC 2.7.1.40). Catalysed by pyruvate kinase: Cyan10605_0169, Cyan10605_1526.
Oxaloacetate <=> L-Aspartate. L-Aspartate + H2O + Oxygen <=> Oxaloacetate + Ammonia + Hydrogen peroxide (R00357, EC 1.4.3.16). Catalysed by L-aspartate oxidase: Cyan10605_3001.
2-Oxoglutarate <=> Succinyl-CoA. 2-Oxoglutarate + CoA + NAD+ <=> Succinyl-CoA + CO2 + NADH + H+ (R08549, EC 1.2.1.105). Catalysed by dihydrolipoyl dehydrogenase: Cyan10605_1726.
D-Glutamate <=> D-Glutamine. D-Glutamine + H2O <=> D-Glutamate + Ammonia (R01579, EC 3.5.1.2). Catalysed by phosphoribosylformylglycinamidine synthase subunit PurQ / glutaminase: Cyan10605_2221.
trans,trans-Farnesyl diphosphate <=> Squalene. 2 trans,trans-Farnesyl diphosphate + NADPH + H+ <=> Squalene + 2 Diphosphate + NADP+ (R06223, EC 2.5.1.21). Catalysed by farnesyl-diphosphate farnesyltransferase: Cyan10605_1983.
(S)-3-Hydroxyisobutyrate <=> (S)-Methylmalonate semialdehyde. (S)-3-Hydroxyisobutyrate + NAD+ <=> (S)-Methylmalonate semialdehyde + NADH + H+ (R05066, EC 1.1.1.31). Catalysed by 3-hydroxyisobutyrate dehydrogenase: Cyan10605_1606.
(S)-Methylmalonate semialdehyde <=> Methylmalonate. (S)-Methylmalonate semialdehyde + NAD+ + H2O <=> Methylmalonate + NADH + H+ (R03869, EC 1.2.1.3). Catalysed by aldehyde dehydrogenase (NAD+): Cyan10605_2307.
2-Phenylacetamide <=> Phenylacetic acid. 2-Phenylacetamide + H2O <=> Phenylacetic acid + Ammonia (R02540, EC 3.5.1.4). Catalysed by amidase: Cyan10605_2466.
L-Phenylalanine <=> 2-Phenylacetamide. L-Phenylalanine + Oxygen <=> 2-Phenylacetamide + CO2 (R00698, EC 1.11.1.21). Catalysed by catalase-peroxidase: Cyan10605_1572.
Mandelonitrile <=> Prunasin. Prunasin + H2O <=> Mandelonitrile + D-Glucose (R02558, EC 3.2.1.21). Catalysed by beta-glucosidase: Cyan10605_1923.
Prunasin <=> Amygdalin. Prunasin + D-Glucose <=> Amygdalin + H2O (R02985, EC 3.2.1.21). Catalysed by beta-glucosidase: Cyan10605_1923.
Quercetin <=> Isoquercitrin. Isoquercitrin + H2O <=> Quercetin + beta-D-Glucose (R13065, EC 3.2.1.21). Catalysed by beta-glucosidase: Cyan10605_1923.
4-Coumaryl alcohol <=> p-Hydroxyphenyl lignin (R04007, EC 1.11.1.21). Catalysed by catalase-peroxidase: Cyan10605_1572.
Coniferyl alcohol <=> Guaiacyl lignin (R02596, EC 1.11.1.21). Catalysed by catalase-peroxidase: Cyan10605_1572.
Sinapyl alcohol <=> Syringyl lignin (R03919, EC 1.11.1.21). Catalysed by catalase-peroxidase: Cyan10605_1572.
Itaconate <=> Itaconyl-CoA. ATP + Itaconate + CoA <=> ADP + Orthophosphate + Itaconyl-CoA (R02404, EC 6.2.1.5). Catalysed by succinyl-CoA synthetase alpha subunit: Cyan10605_0749; succinyl-CoA synthetase beta subunit: Cyan10605_1126.
D-Fructose 6-phosphate <=> D-Fructose 1,6-bisphosphate. Diphosphate + D-Fructose 6-phosphate <=> Orthophosphate + D-Fructose 1,6-bisphosphate (R00764, EC 2.7.1.90). Catalysed by ATP-dependent phosphofructokinase / diphosphate-dependent phosphofructokinase: Cyan10605_2678.
D-Ribulose 5-phosphate <=> D-Ribulose. ATP + D-Ribulose <=> ADP + D-Ribulose 5-phosphate (R01526, EC 2.7.1.47). Catalysed by D-ribulokinase: Cyan10605_2463.
GTP <=> Guanosine 3'-diphosphate 5'-triphosphate. ATP + GTP <=> AMP + Guanosine 3'-diphosphate 5'-triphosphate (R00429, EC 2.7.6.5). Catalysed by GTP diphosphokinase / guanosine-3',5'-bis(diphosphate) 3'-diphosphatase: Cyan10605_1760.
Guanosine 3'-diphosphate 5'-triphosphate <=> Guanosine 3',5'-bis(diphosphate). Guanosine 3'-diphosphate 5'-triphosphate + H2O <=> Guanosine 3',5'-bis(diphosphate) + Orthophosphate (R03409, EC 3.6.1.11, 3.6.1.40). Catalysed by exopolyphosphatase / guanosine-5'-triphosphate,3'-diphosphate pyrophosphatase: Cyan10605_1441.
Guanosine 3',5'-bis(diphosphate) <=> GDP. Guanosine 3',5'-bis(diphosphate) + H2O <=> GDP + Diphosphate (R00336, EC 3.1.7.2). Catalysed by GTP diphosphokinase / guanosine-3',5'-bis(diphosphate) 3'-diphosphatase: Cyan10605_1760.
GDP <=> GTP. GTP + Pyruvate <=> GDP + Phosphoenolpyruvate (R00430, EC 2.7.1.40). Catalysed by pyruvate kinase: Cyan10605_0169, Cyan10605_1526.
GTP <=> 3',5'-Cyclic GMP. GTP <=> 3',5'-Cyclic GMP + Diphosphate (R00434, EC 4.6.1.1). Catalysed by adenylate cyclase: Cyan10605_2771.
